# Ribosome biogenesis in eukaryotes - Bifidobacterium breve 689b
KEGG pathway bbrv03008
Organism: Bifidobacterium breve 689b (Prokaryotes > Bacteria > Actinomycetota > Bifidobacterium)
Projected from a reference pathway through KEGG orthologs, so not all of it need apply to this organism.
Class: Genetic Information Processing > Translation

Genes:
- B689b_0388: Ribonuclease III [K03685; EC 3.1.26.3]
- B689b_1500: Oligoribonuclease [K13288; EC 3.1.-.-]
